EMBL GEMs Lachnospira multipara ATCC 19207: genome-scale metabolic model of Lachnospira multipara ATCC 19207
Built automatically with CarveMe from the RefSeq genome (Machado et al. 2018, PMID 30192979).

The model has 1060 reactions, 818 metabolites and 481 genes. Metabolites by compartment: cytosol 607, extracellular space 114, periplasm 97.
The model file names no subsystems; reactions are grouped by the subsystem or pathway that their identifiers have in BiGG, VMH, KEGG or MetaCyc, so a group may be only a fragment of its pathway.

Subsystems (reactions, genes):
- Exchange and demand reactions: 114, 0
- Cell Envelope Biosynthesis: 97, 35
- Alternate Carbon Metabolism: 80, 66
- Glycerophospholipid metabolism: 72, 10
- Nucleotide Salvage Pathway: 72, 45
- Cofactor and Prosthetic Group Biosynthesis: 68, 59
- Transport, Inner Membrane: 64, 25
- Transport, Outer Membrane Porin: 45, 2
- Transport: 43, 37
- Inorganic Ion Transport and Metabolism: 25, 12
- Membrane Lipid Metabolism: 24, 9
- Transport, extracellular: 22, 11
- Arginine and proline metabolism: 21, 17
- Methionine Metabolism: 21, 15
- Purine and Pyrimidine Biosynthesis: 20, 21
- Glycolysis / Gluconeogenesis: 19, 23
- Tyrosine, Tryptophan, and Phenylalanine Metabolism: 18, 20
- Reactions with no subsystem: 16, 13
- Valine, leucine, and isoleucine metabolism: 15, 10
- Cysteine Metabolism: 13, 11
- Folate Metabolism: 12, 8
- Threonine and Lysine Metabolism: 11, 13
- Histidine metabolism: 10, 10
- Pentose phosphate pathway: 10, 9
- Glycine and Serine Metabolism: 9, 9
- Pyruvate metabolism: 8, 9
- Citric Acid Cycle: 8, 9
- Alanine and Aspartate Metabolism: 7, 8
- Carbohydrates and related molecules: 7, 3
- Transport, Outer Membrane: 6, 2
- PHAs Metabolism: 4, 1
- Amino Acid Metabolism: 4, 5
- Anaplerotic Reactions: 4, 4
- Lipopolysaccharide Biosynthesis / Recycling: 4, 0
- Lysine biosynthesis: 3, 1
- Nucleotide Metabolism: 3, 3
- Nitrogen metabolism: 3, 2
- Pyrimidine metabolism: 3, 3
- Fatty Acid Metabolism: 3, 0
- Fatty acid activation: 3, 1
- Glutamate metabolism: 3, 5
- Methylglyoxal Metabolism: 3, 4
- Glycine, serine, alanine, and threonine metabolism: 3, 2
- Amino acids and related molecules: 3, 2
- Vitamins and Cofactor Biosynthesis: 3, 3
- Propanoate metabolism: 2, 1
- ATP-driven transport: 2, 3
- Aromatic Compound degradation: 2, 0
- Folate biosynthesis: 2, 2
- Riboflavin metabolism: 2, 2
- Polyprenyl Metabolism: 2, 1
- Fructose and mannose metabolism: 2, 1
- Galactose metabolism: 2, 1
- Glyoxylate and dicarboxylate metabolism: 2, 1
- Central Metabolism: 2, 3
- Oxidative Phosphorylation: 2, 1
- Biomass and maintenance functions: 2, 3
- Nucleotides: 1, 1
- Thiamine metabolism: 1, 1
- IMP Biosynthesis: 1, 0
- Glycerolipid metabolism: 1, 1
- Phenylalanine, tyrosine and tryptophan biosynthesis: 1, 2
- Other Amino Acid Metabolism: 1, 1
- Aromatic Compounds Degradation, B Ketoadipate pathway: 1, 0
- Fatty Acid Degradation: 1, 1
- Glyoxylate Metabolism: 1, 1
- Calvin cycle/Pentose phosphate pathway: 1, 0
- Glutathione metabolism: 1, 1
- Nitrite metabolism: 1, 1
- Putative Transporters: 1, 0
- Butanoate metabolism: 1, 0
- Murein Recycling: 1, 1
- Starch and sucrose metabolism: 1, 2
- Photosynthesis: 1, 1
- NAD Metabolism: 1, 1
- Nitrate Reduction Pathway: 1, 0
- ORN transport: 1, 0
- TCA cycle: 1, 2
- Nucleotides and nucleic acids: 1, 1
- Raffinose Metabolism: 1, 1
- Secondary transporters: 1, 1
- Alanine, aspartate and glutamate metabolism: 1, 0
- Lipopolysaccharide biosynthesis: 1, 1
- Nucleotide interconversion: 1, 0
- Tryptophan metabolism: 1, 1
- Sulfur metabolism: 1, 0
- Aminosugar metabolism: 1, 1

Biomass reaction Biomass reaction: 0.000215957 10-Formyltetrahydrofolate + 0.497466 L-Alanine + 0.000215957 S-Adenosyl-L-methionine + 0.286451 L-Arginine + 0.233442 L-Asparagine + 0.233442 L-Aspartate + 52.4155 ATP + 0.00504062 Calcium + 0.00504062 Chloride + 0.000557809 Coenzyme A + 9.68419e-05 Co2+ + 0.129292 CTP + 0.000686609 Cu2+ + 0.0886878 L-Cysteine + 0.0253397 DATP + 0.0261638 DCTP + 0.0261638 DGTP + 0.0253397 DTTP + 0.000215957 Flavin adenine dinucleotide oxidized + 0.00650293 Fe2+ + 0.00756142 Fe3+ + 0.254849 L-Glutamine + 0.254849 L-Glutamate + 0.59329 Glycine + 0.208303 GTP + 47.0666 H2O + 0.0917461 L-Histidine + 0.281354 L-Isoleucine + 0.189029 Potassium + 0.436303 L-Leucine + 0.332324 L-Lysine + 0.148832 L-Methionine + 0.00840103 Magnesium + 0.000215957 5,10-Methylenetetrahydrofolate + 0.000669178 Mn2+ + 9.68419e-05 Menaquinol 8 + 0.00177318 Nicotinamide adenine dinucleotide + 0.000432883 Nicotinamide adenine dinucleotide phosphate + 0.179414 L-Phenylalanine + 0.214074 L-Proline + 0.000215957 Pyridoxal 5'-phosphate + 0.000215957 Riboflavin + 0.208977 L-Serine + 0.004201 Sulfate + 0.000215957 5,6,7,8-Tetrahydrofolate + 0.000215957 Thiamine diphosphate + 0.245675 L-Threonine + 0.0550478 L-Tryptophan + 0.133541 L-Tyrosine + 0.0968419 Undecaprenyl-diphospho-N-acetylmuramoyl-(N-acetylglucosamine)-L-ala-D-glu-meso-2,6-diaminopimeloyl-D-ala-D-ala + 0.139553 UTP + 0.409798 L-Valine + 0.000330231 Zinc => 52.2462 ADP + 52.2462 H+ + 52.242 Phosphate + 0.749462 Diphosphate